# Nitrogen cycle - Bacteriovorax sp. As-1
KEGG pathway bavx01310
Organism: Bacteriovorax sp. As-1
Genes are placed on KEGG's reference pathway by orthology. The organism may not use every step.
Only part of this genome's gene assignments is listed here.
Class: Pathway map

This map is essentially the same as map00910 Nitrogen metabolism, but an emphasis here is how chemical compounds are transformed as a biogeochemical cycle and how different microorganisms are involved in specific transformation processes represented by KEGG module M numbers. They include: nitrogen fixation of converting atmospheric nitrogen to ammonia by diazotrophs, such as Rhizobium and Klebsiella, nitrification or oxidation of ammonia to nitrite and nitrate by denitrifying bacteria, such as Nitrosospira, denitrification or reduction of nitrate ultimately to molecular nitrogen by denitrifying bacteria, such as Pseudomonas, dissimilatory nitrate reduction from nitrate to ammonia by many bacteria including Enterobacteria, and annamox or anaerobic ammonium oxidation for conversion of nitrite and ammonium ion directly to molecular nitrogen by certain Planctomycetota. In the nitrogen cycle, eukaryotes are involved only in the energy-consuming assimilatory nitrate reduction. More details of organism groups responsible for each transformation step can be viewed from Taxonomy mapping.

Reactions
* Nitrite => Ammonia. Ammonia + 2 H2O + 6 Ferricytochrome c <=> Nitrite + 6 Ferrocytochrome c + 6 H+ (R05712, EC 1.7.2.2). Catalysed by cytochrome c nitrite reductase small subunit: nrfH (ACN20O_03670).
